One subsystem of 2047.689 (emmamglass/PATHGENN), a genome-scale metabolic model of Rothia dentocariosa: 7 reactions and 9 genes.
The model file names no subsystems; reactions are grouped by the subsystem or pathway that their identifiers have in BiGG, VMH, KEGG or MetaCyc, so a group may be only a fragment of its pathway.
The model names genes by KEGG entries, such as sufl:FIL70_14010. These are probably homologs, not this organism's own genes.

reaction | equation | compartment | EC | gene rule | PMID
2-Aminomuconate Aminohydrolase | H2O + o-Aminomuconate -> NH3 + 4-Oxalocrotonate | cytosol | 3.5.99.5 | sufl:FIL70_14010 | -
5-Hydroxyindoleacetaldehyde:NAD+ oxidoreductase | 5-Hydroxyindoleacetaldehyde + H2O + NAD <-> 5-Hydroxyindoleacetate + NADH + 2 H+ | cytosol | 1.2.1.3 | rdn:HMPREF0733_11439 or sld:T261_0279 | -
Indole-3-acetaldehyde:NAD+ oxidoreductase | Indoleacetaldehyde + H2O + NAD <-> Indoleacetate + NADH + 2 H+ | cytosol | 1.2.1.3 | rdn:HMPREF0733_11439 or sld:T261_0279 | -
Acetyl-CoA:aralkylamine N-acetyltransferase | Serotonin + Acetyl-CoA -> N-Acetylserotonin + CoA + H+ | cytosol | 2.3.1.87 | hao:PCC7418_3859 | -
Hydorogen-peroxide:hydrogen-peroxide oxidoreductase | 2 3-Hydroxyanthranilate + 4 O2 -> 2 O2- + Cinnavalininate + 2 H2O2 + 2 H+ | cytosol | 1.11.1.21, 1.11.1.6 | rsa:RSal33209_0845 or rdn:HMPREF0733_10397 | -
Indole Acetamide Hydrolase | Indole-3-acetamide + H2O -> NH3 + Indoleacetate | cytosol | 3.5.1.4 | lagg:B0E33_10030 or fbt:D770_25305 | -
2-Oxoadipate Dehydrogenase Complex | 2-Oxoadipate + NAD + CoA <-> Glutaryl-CoA + NADH + CO2 | cytosol | 1.2.4.2, 1.8.1.4, 2.3.1.61 | rdn:HMPREF0733_10027 | -

Subsystem: Tryptophan metabolism